SRR9220682.asm1 (Gibbons-Lab/2021_microbiome_course_data): Secondary transporters
Organism: an organism or community that the file does not name
10 reactions and 9 genes.
The model file names no subsystems; reactions are grouped by the subsystem or pathway that their identifiers have in BiGG, VMH, KEGG or MetaCyc, so a group may be only a fragment of its pathway.

reaction | equation | compartment | EC | gene rule | PMID
ABG4t2 | 4-aminobenzoate-glutamate [extracellular space] + H+ [extracellular space] → 4-aminobenzoate-glutamate [cytosol] + H+ [cytosol] | several | - | k141_105_70 | -
CAt6 | Calcium [cytosol] + Sodium [extracellular space] ⇌ Calcium [extracellular space] + Sodium [cytosol] | several | - | k141_9_15 | -
CELBt2 | Cellobiose [extracellular space] + H+ [extracellular space] → Cellobiose [cytosol] + H+ [cytosol] | several | - | k141_51_19 | -
GALt2_3 | Beta D-Galactose [extracellular space] + H+ [extracellular space] → Beta D-Galactose [cytosol] + H+ [cytosol] | several | - | k141_51_19 | -
GLCAt2 | Alpha D-glucose [extracellular space] + H+ [extracellular space] → Alpha D-glucose [cytosol] + H+ [cytosol] | several | - | k141_51_19 | -
MALt3r | H+ [extracellular space] + L-Malate [cytosol] → H+ [cytosol] + L-Malate [extracellular space] | several | - | k141_46_23 or k141_68_117 | -
D sorbitol transport in via proton symport | H+ [extracellular space] + D-Sorbitol [extracellular space] → H+ [cytosol] + D-Sorbitol [cytosol] | several | - | k141_1_4 or k141_51_19 | -
XANt3 | Uracil [extracellular space] + Xanthine [extracellular space] → Uracil [cytosol] + Xanthine [cytosol] | several | - | k141_34_5 | -
Major Facilitator(MFS) TCDB:2.A.18.6.3 | L-Aspartate [extracellular space] + Sodium [extracellular space] → L-Aspartate [cytosol] + Sodium [cytosol] | several | - | k141_68_45 | -
Major Facilitator(MFS) TCDB:2.A.1.14.6 | Sodium [extracellular space] + Phosphate [extracellular space] → Sodium [cytosol] + Phosphate [cytosol] | several | - | k141_47_112 | -